agita_genomic (mishakula-group/Dechloromonas_agitata_GSM): glyoxylate cycle
Organism: an organism or community that the file does not name
13 reactions and 5 genes.

- NAD-c0 + L-Malate-c0 <=> H+-c0 + NADH-c0 + Oxaloacetate-c0 in the cytosol. (S)-malate:NAD+ oxidoreductase (EC 1.1.1.37), encoded by NZ_KI912532_1_2234819_2233836.
- H2O-c0 + Acetyl-CoA-c0 + Oxaloacetate-c0 => H+-c0 + CoA-c0 + Citrate-c0 in the cytosol. acetyl-CoA:oxaloacetate C-acetyltransferase (thioester-hydrolysing) (EC 2.3.3.3, 2.3.3.16, 2.3.3.1, 4.1.3.7), encoded by NZ_KI912532_1_2239483_2240769.
- Citrate-c0 <=> Isocitrate-c0 in the cytosol. citrate hydroxymutase (EC 4.2.1.3, 4.2.1.4), encoded by NZ_KI912532_1_2220418_2223006.
- Isocitrate-c0 <=> Glyoxalate-c0 + Succinate-c0 in the cytosol. isocitrate glyoxylate-lyase (succinate-forming) (EC 4.1.3.1), encoded by NZ_KI912532_1_3467002_3468306.
- H2O-c0 + Glyoxalate-c0 + Acetyl-CoA-c0 => H+-c0 + CoA-c0 + L-Malate-c0 in the cytosol. acetyl-CoA:glyoxylate C-acetyltransferase (thioester-hydrolysing, carboxymethyl-forming) (EC 2.3.3.9, 4.1.3.2), encoded by NZ_KI912532_1_3469975_3471546.
- D-threo-Isocitric acid <=> Glyoxalate-c0 + Succinate-c0 in the cytosol. isocitrate glyoxylate-lyase (succinate-forming) (EC 4.1.3.1), encoded by NZ_KI912532_1_3467002_3468306.
- D-erythro-Isocitric acid <=> Glyoxalate-c0 + Succinate-c0 in the cytosol. isocitrate glyoxylate-lyase (succinate-forming) (EC 4.1.3.1), encoded by NZ_KI912532_1_3467002_3468306.
- Isocitrate-c0 <=> H2O-c0 + cis-Aconitate-c0 in the cytosol. isocitrate hydro-lyase (cis-aconitate-forming) (EC 4.2.1.3, 4.2.1.4), encoded by NZ_KI912532_1_2220418_2223006.
- Citrate-c0 <=> H2O-c0 + cis-Aconitate-c0 in the cytosol. citrate hydro-lyase (cis-aconitate-forming) (EC 4.2.1.3, 4.2.1.4), encoded by NZ_KI912532_1_2220418_2223006.
- D-threo-Isocitric acid <=> H2O-c0 + cis-Aconitate-c0 in the cytosol. isocitrate hydro-lyase (cis-aconitate-forming) (EC 4.2.1.3, 4.2.1.4), encoded by NZ_KI912532_1_2220418_2223006.
- D-erythro-Isocitric acid <=> H2O-c0 + cis-Aconitate-c0 in the cytosol. isocitrate hydro-lyase (cis-aconitate-forming) (EC 4.2.1.3, 4.2.1.4), encoded by NZ_KI912532_1_2220418_2223006.
- Citrate-c0 <=> D-threo-Isocitric acid in the cytosol. citrate hydroxymutase (EC 4.2.1.3, 4.2.1.4), encoded by NZ_KI912532_1_2220418_2223006.
- Citrate-c0 <=> D-erythro-Isocitric acid in the cytosol. citrate hydroxymutase (EC 4.2.1.3, 4.2.1.4), encoded by NZ_KI912532_1_2220418_2223006.